HOP92 (SysBioChalmers/EnzymeConstrained_humanModels): Fatty acid biosynthesis (even-chain)
Organism: Homo sapiens
30 reactions and 6 genes.

1. HMR_2152, EC 2.3.1.85, 2.3.1.179
   acetyl-[ACP] + H+ + malonyl-[ACP] → [ACP] + acetoacetyl-[ACP] + CO2  (cytosol)
   Genes: OXSM or FASN
   Evidence: PMID 11750882, 4452359, 6137188, 7567999, 7834997, 8962082

2. HMR_2153, EC 2.3.1.85, 2.3.1.86, 1.1.1.100
   acetoacetyl-[ACP] + H+ + NADPH → (R)-3-hydroxybutanoyl-[ACP] + NADP+  (cytosol)
   Genes: FASN
   Evidence: PMID 11750882, 4452359, 6137188, 7567999, 7834997, 8962082

3. HMR_2154, EC 2.3.1.85, 4.2.1.59
   (R)-3-hydroxybutanoyl-[ACP] → but-2-enoyl-[ACP] + H2O  (cytosol)
   Genes: FASN
   Evidence: PMID 6137188, 8962082

4. HMR_2155, EC 2.1.3.85, 1.3.1.39
   but-2-enoyl-[ACP] + H+ + NADPH → butyryl-[ACP] + NADP+  (cytosol)
   Genes: PECR or MECR or FASN

5. HMR_2156, EC 2.3.1.85, 2.3.1.41, 2.3.1.179
   butyryl-[ACP] + H+ + malonyl-[ACP] → [ACP] + 3-oxohexanoyl-[ACP] + CO2  (cytosol)
   Genes: OXSM or FASN
   Evidence: PMID 11750882, 4452359, 6137188, 7567999, 7834997, 8962082

6. HMR_2157, EC 2.3.1.85, 2.3.1.86, 1.1.1.100
   3-oxohexanoyl-[ACP] + H+ + NADPH → D-3-hydroxyhexanoyl-[ACP] + NADP+  (cytosol)
   Genes: FASN
   Evidence: PMID 11750882, 4452359, 6137188, 7567999, 7834997, 8962082

7. HMR_2158, EC 2.3.1.85, 4.2.1.59
   D-3-hydroxyhexanoyl-[ACP] → (2E)-hexenoyl-[ACP] + H2O  (cytosol)
   Genes: FASN
   Evidence: PMID 7567999

8. HMR_2159, EC 2.3.1.85, 1.3.1.39
   (2E)-hexenoyl-[ACP] + H+ + NADPH → hexanoyl-[ACP] + NADP+  (cytosol)
   Genes: FASN
   Evidence: PMID 7567999

9. HMR_2160, EC 2.3.1.85, 2.3.1.41, 2.3.1.179
   H+ + hexanoyl-[ACP] + malonyl-[ACP] → [ACP] + 3-oxooctanoyl-[ACP] + CO2  (cytosol)
   Genes: OXSM or FASN
   Evidence: PMID 11750882, 4452359, 6137188, 7567999, 7834997, 8962082

10. HMR_2161, EC 2.3.1.85, 2.3.1.86, 1.1.1.100
   3-oxooctanoyl-[ACP] + H+ + NADPH → (R)-3-hydroxyoctanoyl-[ACP] + NADP+  (cytosol)
   Genes: FASN
   Evidence: PMID 11750882, 4452359, 6137188, 7567999, 7834997, 8962082

11. HMR_2162, EC 2.3.1.85, 4.2.1.59
   (R)-3-hydroxyoctanoyl-[ACP] → (2E)-octenoyl-[ACP] + H2O  (cytosol)
   Genes: FASN
   Evidence: PMID 7567999

12. HMR_2163, EC 2.3.1.85, 1.3.1.39
   (2E)-octenoyl-[ACP] + H+ + NADPH → NADP+ + octanoyl-[ACP]  (cytosol)
   Genes: FASN
   Evidence: PMID 7567999

13. HMR_2164, EC 2.3.1.85, 2.3.1.41, 2.3.1.179
   H+ + malonyl-[ACP] + octanoyl-[ACP] → [ACP] + 3-oxodecanoyl-[ACP] + CO2  (cytosol)
   Genes: OXSM or FASN
   Evidence: PMID 11750882, 4452359, 6137188, 7567999, 7834997, 8962082

14. HMR_2165, EC 2.3.1.85, 2.3.1.86, 1.1.1.100
   3-oxodecanoyl-[ACP] + H+ + NADPH → (R)-3-hydroxydecanoyl-[ACP] + NADP+  (cytosol)
   Genes: FASN
   Evidence: PMID 11750882, 4452359, 6137188, 7567999, 7834997, 8962082

15. HMR_2166, EC 2.3.1.85, 4.2.1.59
   (R)-3-hydroxydecanoyl-[ACP] → (2E)-decenoyl-[ACP] + H2O  (cytosol)
   Genes: FASN
   Evidence: PMID 7567999

16. HMR_2167, EC 2.3.1.85, 1.3.1.39
   (2E)-decenoyl-[ACP] + H+ + NADPH → decanoyl-[ACP] + NADP+  (cytosol)
   Genes: FASN
   Evidence: PMID 7567999

17. HMR_2168, EC 2.3.1.85, 2.3.1.41, 2.3.1.179
   decanoyl-[ACP] + H+ + malonyl-[ACP] → [ACP] + 3-oxododecanoyl-[ACP] + CO2  (cytosol)
   Genes: OXSM or FASN
   Evidence: PMID 11750882, 4452359, 6137188, 7567999, 7834997, 8962082

18. HMR_2169, EC 2.3.1.85, 2.3.1.86, 1.1.1.100
   3-oxododecanoyl-[ACP] + H+ + NADPH → D-3-hydroxydodecanoyl-[ACP] + NADP+  (cytosol)
   Genes: FASN
   Evidence: PMID 11750882, 4452359, 6137188, 7567999, 7834997, 8962082

19. HMR_2170, EC 2.3.1.85, 4.2.1.59
   D-3-hydroxydodecanoyl-[ACP] → (2E)-dodecenoyl-[ACP] + H2O  (cytosol)
   Genes: FASN
   Evidence: PMID 7567999

20. HMR_2171, EC 2.3.1.85, 1.3.1.39
   (2E)-dodecenoyl-[ACP] + H+ + NADPH → dodecanoyl-[ACP] + NADP+  (cytosol)
   Genes: FASN
   Evidence: PMID 7567999

21. HMR_2173, EC 2.3.1.85, 2.3.1.41, 2.3.1.179
   dodecanoyl-[ACP] + H+ + malonyl-[ACP] → [ACP] + 3-oxotetradecanoyl-[ACP] + CO2  (cytosol)
   Genes: OXSM or FASN
   Evidence: PMID 11750882, 4452359, 6137188, 7567999, 7834997, 8962082

22. HMR_2174, EC 2.3.1.85, 2.3.1.86, 1.1.1.100
   3-oxotetradecanoyl-[ACP] + H+ + NADPH → HMA + NADP+  (cytosol)
   Genes: FASN
   Evidence: PMID 11750882, 4452359, 6137188, 7567999, 7834997, 8962082

23. HMR_2175, EC 2.3.1.85, 4.2.1.59
   HMA → (2E)-tetradecenoyl-[ACP] + H2O  (cytosol)
   Genes: FASN
   Evidence: PMID 7567999

24. HMR_2176, EC 2.3.1.85, 1.3.1.39
   (2E)-tetradecenoyl-[ACP] + H+ + NADPH → NADP+ + tetradecanoyl-[ACP]  (cytosol)
   Genes: FASN
   Evidence: PMID 7567999

25. HMR_2178, EC 2.3.1.85, 2.3.1.41, 2.3.1.179
   H+ + malonyl-[ACP] + tetradecanoyl-[ACP] → [ACP] + 3-oxohexadecanoyl-[ACP] + CO2  (cytosol)
   Genes: OXSM or FASN
   Evidence: PMID 11750882, 4452359, 6137188, 7567999, 7834997, 8962082

26. HMR_2179, EC 2.3.1.85, 2.3.1.86, 1.1.1.100
   3-oxohexadecanoyl-[ACP] + H+ + NADPH → (R)-3-hydroxypalmitoyl-[ACP] + NADP+  (cytosol)
   Genes: FASN
   Evidence: PMID 11750882, 4452359, 6137188, 7567999, 7834997, 8962082

27. HMR_2180, EC 2.3.1.85, 4.2.1.59
   (R)-3-hydroxypalmitoyl-[ACP] → (2E)-hexadecenoyl-[ACP] + H2O  (cytosol)
   Genes: FASN
   Evidence: PMID 7567999

28. HMR_2181, EC 2.3.1.85, 1.3.1.39
   (2E)-hexadecenoyl-[ACP] + H+ + NADPH → hexadecanoyl-[ACP] + NADP+  (cytosol)
   Genes: FASN
   Evidence: PMID 7567999

29. HMR_4156, EC 6.4.1.2
   acetyl-CoA + ATP + HCO3- → ADP + H+ + malonyl-CoA + Pi  (cytosol)
   Genes: ACACB or ACACA
   Evidence: PMID 7732023, 16854592, 18455495, 10677481, 16721829, 17126822, 235695, 24055, 6116153, 6116159, 6116163, 6138355, 9099716

30. HMR_4295, EC 6.4.1.2
   acetyl-CoA + ATP + HCO3- → ADP + H+ + malonyl-CoA + Pi  (mitochondria)
   Genes: ACACB
   Evidence: PMID 10677481, 16721829, 17126822, 235695, 24055, 6116153, 6116159, 6116163, 6138355, 7732023, 9099716